One subsystem of Acinetobacter baumannii ATCC 17978 (ModelSEED/ProjectNotebooks), a genome-scale metabolic model of Acinetobacter baumannii ATCC 17978: 8 reactions and 7 genes.
The model file names no subsystems; reactions are grouped by the subsystem or pathway that their identifiers have in BiGG, VMH, KEGG or MetaCyc, so a group may be only a fragment of its pathway.

1. Thiamin hydrolase, EC 3.5.99.2
   H2O + Thiamin <=> Toxopyrimidine + H+ + 4-Methyl-5--2-hydroxyethyl-thiazole  (cytosol)
   Genes: peg_3392

2. ATP:4-amino-5-hydroxymethyl-2-methylpyrimidine 5-phosphotransferase, EC 2.7.1.49
   Toxopyrimidine + ATP <=> 4-Amino-5-phosphomethyl-2-methylpyrimidine + ADP  (cytosol)
   Genes: peg_847

3. ATP:4-amino-2-methyl-5-phosphomethylpyrimidine phosphotransferase, EC 2.7.4.7
   4-Amino-5-phosphomethyl-2-methylpyrimidine + ATP <=> 4-Amino-2-methyl-5-diphosphomethylpyrimidine + ADP  (cytosol)
   Genes: peg_847

4. 2-Methyl-4-amino-5-hydroxymethylpyrimidine-diphosphate:4-methyl-5-, EC 2.5.1.3
   4-Methyl-5--2-phosphoethyl-thiazole + H+ + 4-Amino-2-methyl-5-diphosphomethylpyrimidine <=> Thiamine phosphate + PPi  (cytosol)
   Genes: peg_2570

5. ATP:thiamin-phosphate phosphotransferase, EC 2.7.4.16
   Thiamine phosphate + ATP <=> TPP + ADP  (cytosol)
   Genes: peg_3497

6. ATP:4-methyl-5-(2-hydroxyethyl)-thiazole 2-phosphotransferase, EC 2.7.1.50
   4-Methyl-5--2-hydroxyethyl-thiazole + ATP <=> 4-Methyl-5--2-phosphoethyl-thiazole + ADP  (cytosol)
   Genes: peg_2207

7. 1-Deoxy-D-xylulose-5-phosphate pyruvate-lyase (carboxylating), EC 2.2.1.7
   Glyceraldehyde3-phosphate + Pyruvate + H+ => 1-deoxy-D-xylulose5-phosphate + CO2  (cytosol)
   Genes: peg_3213

8. glycine oxidase, EC 1.4.3.19
   Glycine => Iminoglycine + 3 H+  (cytosol)
   Genes: peg_928

Subsystem: Thiamine metabolism